# Biosynthesis of secondary metabolites - Labrenzia sp. CP4 (part 1 of 3)
KEGG pathway lap01110
Organism: Labrenzia sp. CP4 (Prokaryotes > Bacteria > Alphaproteobacteria > Labrenzia)
Derived from the reference map by orthology, which does not show that the pathway is active here.
Only part of this genome's gene assignments is listed here.
Class: Pathway map

Valine/isoleucine biosynthesis, pyruvate => valine / 2-oxobutanoate => isoleucine (module M00019, complete in this genome):
1) Pyruvate <=> (S)-2-Acetolactate. (S)-2-Acetolactate + CO2 <=> 2 Pyruvate (R00226, EC 2.2.1.6). Catalysed by acetolactate synthase I/II/III large subunit: ACP90_08720, ACP90_09775, ACP90_23585, ACP90_23605, ACP90_24865; acetolactate synthase I/III small subunit: ACP90_09770.
2) (S)-2-Acetolactate <=> 3-Hydroxy-3-methyl-2-oxobutanoic acid (R05071, EC 1.1.1.86). Catalysed by ketol-acid reductoisomerase: ACP90_09595.
3) 3-Hydroxy-3-methyl-2-oxobutanoic acid <=> (R)-2,3-Dihydroxy-3-methylbutanoate. (R)-2,3-Dihydroxy-3-methylbutanoate + NADP+ <=> 3-Hydroxy-3-methyl-2-oxobutanoic acid + NADPH + H+ (R04440, EC 1.1.1.86). Catalysed by ketol-acid reductoisomerase: ACP90_09595.
- Alternative to steps 2-3: (S)-2-Acetolactate => (R)-2,3-Dihydroxy-3-methylbutanoate. (R)-2,3-Dihydroxy-3-methylbutanoate + NADP+ <=> (S)-2-Acetolactate + NADPH + H+ (R04439, EC 1.1.1.86). Catalysed by ketol-acid reductoisomerase: ACP90_09595.
4) (R)-2,3-Dihydroxy-3-methylbutanoate <=> 3-Methyl-2-oxobutanoic acid. (R)-2,3-Dihydroxy-3-methylbutanoate <=> 3-Methyl-2-oxobutanoic acid + H2O (R04441, EC 4.2.1.9). Catalysed by dihydroxy-acid dehydratase: ACP90_16700.
5) 3-Methyl-2-oxobutanoic acid <=> L-Valine. L-Valine + 2-Oxoglutarate <=> 3-Methyl-2-oxobutanoic acid + L-Glutamate (R01214, EC 2.6.1.42). Catalysed by branched-chain amino acid aminotransferase: ACP90_07470, ACP90_11715.
6) New starting compound: 2-Oxobutanoate <=> (S)-2-Aceto-2-hydroxybutanoate. Pyruvate + 2-Oxobutanoate <=> (S)-2-Aceto-2-hydroxybutanoate + CO2 (R08648, EC 2.2.1.6). Catalysed by acetolactate synthase I/II/III large subunit: ACP90_08720, ACP90_09775, ACP90_23585, ACP90_23605, ACP90_24865; acetolactate synthase I/III small subunit: ACP90_09770.
7) (S)-2-Aceto-2-hydroxybutanoate <=> (R)-3-Hydroxy-3-methyl-2-oxopentanoate (R05069, EC 1.1.1.86). Catalysed by ketol-acid reductoisomerase: ACP90_09595.
8) (R)-3-Hydroxy-3-methyl-2-oxopentanoate <=> (R)-2,3-Dihydroxy-3-methylpentanoate. (R)-2,3-Dihydroxy-3-methylpentanoate + NADP+ <=> (R)-3-Hydroxy-3-methyl-2-oxopentanoate + NADPH + H+ (R05068, EC 1.1.1.86). Catalysed by ketol-acid reductoisomerase: ACP90_09595.
9) (R)-2,3-Dihydroxy-3-methylpentanoate <=> (S)-3-Methyl-2-oxopentanoic acid. (R)-2,3-Dihydroxy-3-methylpentanoate <=> (S)-3-Methyl-2-oxopentanoic acid + H2O (R05070, EC 4.2.1.9). Catalysed by dihydroxy-acid dehydratase: ACP90_16700.
10) (S)-3-Methyl-2-oxopentanoic acid <=> L-Isoleucine. L-Isoleucine + 2-Oxoglutarate <=> (S)-3-Methyl-2-oxopentanoic acid + L-Glutamate (R02199, EC 2.6.1.42). Catalysed by branched-chain amino acid aminotransferase: ACP90_07470, ACP90_11715.

Histidine biosynthesis, PRPP => histidine (module M00026, complete in this genome):
1) 5-Phospho-alpha-D-ribose 1-diphosphate <=> 1-(5-Phospho-D-ribosyl)-ATP. 1-(5-Phospho-D-ribosyl)-ATP + Diphosphate <=> ATP + 5-Phospho-alpha-D-ribose 1-diphosphate (R01071, EC 2.4.2.17). Catalysed by ATP phosphoribosyltransferase: ACP90_23325.
2) 1-(5-Phospho-D-ribosyl)-ATP <=> Phosphoribosyl-AMP. 1-(5-Phospho-D-ribosyl)-ATP + H2O <=> Phosphoribosyl-AMP + Diphosphate (R04035, EC 3.6.1.31). Catalysed by phosphoribosyl-ATP pyrophosphohydrolase: ACP90_00615.
3) Phosphoribosyl-AMP <=> 5-(5-Phospho-D-ribosylaminoformimino)-1-(5-phosphoribosyl)-imidazole-4-carboxamide. Phosphoribosyl-AMP + H2O <=> 5-(5-Phospho-D-ribosylaminoformimino)-1-(5-phosphoribosyl)-imidazole-4-carboxamide (R04037, EC 3.5.4.19). Catalysed by phosphoribosyl-AMP cyclohydrolase: ACP90_12250.
4) 5-(5-Phospho-D-ribosylaminoformimino)-1-(5-phosphoribosyl)-imidazole-4-carboxamide <=> N-(5'-Phospho-D-1'-ribulosylformimino)-5-amino-1-(5''-phospho-D-ribosyl)-4-imidazolecarboxamide (R04640, EC 5.3.1.16). Catalysed by phosphoribosylformimino-5-aminoimidazole carboxamide ribotide isomerase: ACP90_00625.
5) N-(5'-Phospho-D-1'-ribulosylformimino)-5-amino-1-(5''-phospho-D-ribosyl)-4-imidazolecarboxamide <=> D-erythro-1-(Imidazol-4-yl)glycerol 3-phosphate. N-(5'-Phospho-D-1'-ribulosylformimino)-5-amino-1-(5''-phospho-D-ribosyl)-4-imidazolecarboxamide + L-Glutamine <=> D-erythro-1-(Imidazol-4-yl)glycerol 3-phosphate + 1-(5'-Phosphoribosyl)-5-amino-4-imidazolecarboxamide + L-Glutamate (R04558, EC 4.3.2.10). Catalysed by imidazole glycerol-phosphate synthase subunit HisF: ACP90_00620; imidazole glycerol-phosphate synthase subunit HisH: ACP90_00635.
6) D-erythro-1-(Imidazol-4-yl)glycerol 3-phosphate <=> 3-(Imidazol-4-yl)-2-oxopropyl phosphate. D-erythro-1-(Imidazol-4-yl)glycerol 3-phosphate <=> 3-(Imidazol-4-yl)-2-oxopropyl phosphate + H2O (R03457, EC 4.2.1.19). Catalysed by imidazoleglycerol-phosphate dehydratase: ACP90_00645.
7) 3-(Imidazol-4-yl)-2-oxopropyl phosphate <=> L-Histidinol phosphate. L-Histidinol phosphate + 2-Oxoglutarate <=> 3-(Imidazol-4-yl)-2-oxopropyl phosphate + L-Glutamate (R03243, EC 2.6.1.9). Catalysed by histidinol-phosphate aminotransferase: ACP90_00340, ACP90_01460.
8) L-Histidinol phosphate <=> L-Histidinol. L-Histidinol phosphate + H2O <=> L-Histidinol + Orthophosphate (R03013, EC 3.1.3.15). Catalysed by histidinol-phosphatase: ACP90_04520, ACP90_07605.
9) L-Histidinol <=> L-Histidinal. L-Histidinol + NAD+ <=> L-Histidinal + NADH + H+ (R03012, EC 1.1.1.23). Catalysed by histidinol dehydrogenase: ACP90_20335.
10) L-Histidinal <=> L-Histidine. L-Histidinal + H2O + NAD+ <=> L-Histidine + NADH + H+ (R01163, EC 1.1.1.23). Catalysed by histidinol dehydrogenase: ACP90_20335.

Shikimate pathway, phosphoenolpyruvate + erythrose-4P => chorismate (module M00022, complete in this genome):
1) Phosphoenolpyruvate + D-Erythrose 4-phosphate <=> 2-Dehydro-3-deoxy-D-arabino-heptonate 7-phosphate. Phosphoenolpyruvate + D-Erythrose 4-phosphate + H2O <=> 2-Dehydro-3-deoxy-D-arabino-heptonate 7-phosphate + Orthophosphate (R01826, EC 2.5.1.54). Catalysed by 3-deoxy-7-phosphoheptulonate synthase: ACP90_17540.
2) 2-Dehydro-3-deoxy-D-arabino-heptonate 7-phosphate <=> 3-Dehydroquinate. 2-Dehydro-3-deoxy-D-arabino-heptonate 7-phosphate <=> 3-Dehydroquinate + Orthophosphate (R03083, EC 4.2.3.4). Catalysed by 3-dehydroquinate synthase: ACP90_02540.
3) 3-Dehydroquinate <=> 3-Dehydroshikimate. 3-Dehydroquinate <=> 3-Dehydroshikimate + H2O (R03084, EC 4.2.1.10). Catalysed by 3-dehydroquinate dehydratase II: ACP90_21420.
4) 3-Dehydroshikimate <=> Shikimate. Shikimate + NADP+ <=> 3-Dehydroshikimate + NADPH + H+ (R02413, EC 1.1.1.25). Catalysed by shikimate dehydrogenase: ACP90_00805.
5) Shikimate <=> Shikimate 3-phosphate. ATP + Shikimate <=> ADP + Shikimate 3-phosphate (R02412, EC 2.7.1.71). Catalysed by shikimate kinase: ACP90_02535.
6) Shikimate 3-phosphate <=> 5-O-(1-Carboxyvinyl)-3-phosphoshikimate. Phosphoenolpyruvate + Shikimate 3-phosphate <=> Orthophosphate + 5-O-(1-Carboxyvinyl)-3-phosphoshikimate (R03460, EC 2.5.1.19). Catalysed by 3-phosphoshikimate 1-carboxyvinyltransferase: ACP90_25305.
7) 5-O-(1-Carboxyvinyl)-3-phosphoshikimate <=> Chorismate. 5-O-(1-Carboxyvinyl)-3-phosphoshikimate <=> Chorismate + Orthophosphate (R01714, EC 4.2.3.5). Catalysed by chorismate synthase: ACP90_22215.

Tryptophan biosynthesis, chorismate => tryptophan (module M00023, complete in this genome):
1) Chorismate <=> Anthranilate. Chorismate + Ammonia <=> Anthranilate + Pyruvate + H2O (R00985, EC 4.1.3.27). Catalysed by anthranilate synthase: ACP90_16670. Alternatively: Chorismate + L-Glutamine <=> Anthranilate + Pyruvate + L-Glutamate (R00986, EC 4.1.3.27). Catalysed by anthranilate synthase: ACP90_16670.
2) Anthranilate <=> N-(5-Phospho-D-ribosyl)anthranilate. N-(5-Phospho-D-ribosyl)anthranilate + Diphosphate <=> Anthranilate + 5-Phospho-alpha-D-ribose 1-diphosphate (R01073, EC 2.4.2.18). Catalysed by anthranilate phosphoribosyltransferase: ACP90_14240.
3) N-(5-Phospho-D-ribosyl)anthranilate <=> 1-(2-Carboxyphenylamino)-1-deoxy-D-ribulose 5-phosphate (R03509, EC 5.3.1.24). Catalysed by phosphoribosylanthranilate isomerase: ACP90_00720.
4) 1-(2-Carboxyphenylamino)-1-deoxy-D-ribulose 5-phosphate <=> Indoleglycerol phosphate. 1-(2-Carboxyphenylamino)-1-deoxy-D-ribulose 5-phosphate <=> Indoleglycerol phosphate + CO2 + H2O (R03508, EC 4.1.1.48). Catalysed by indole-3-glycerol phosphate synthase: ACP90_14235.
5) Indoleglycerol phosphate <=> L-Tryptophan. L-Serine + Indoleglycerol phosphate <=> L-Tryptophan + D-Glyceraldehyde 3-phosphate + H2O (R02722, EC 4.2.1.20). Catalysed by tryptophan synthase alpha chain: trpA (ACP90_00700); tryptophan synthase beta chain: ACP90_00715.

Threonine biosynthesis, aspartate => homoserine => threonine (module M00018, complete in this genome):
1) L-Aspartate <=> 4-Phospho-L-aspartate. ATP + L-Aspartate <=> ADP + 4-Phospho-L-aspartate (R00480, EC 2.7.2.4). Catalysed by aspartate kinase: ACP90_03465.
2) 4-Phospho-L-aspartate <=> L-Aspartate 4-semialdehyde. L-Aspartate 4-semialdehyde + Orthophosphate + NADP+ <=> 4-Phospho-L-aspartate + NADPH + H+ (R02291, EC 1.2.1.11). Catalysed by aspartate-semialdehyde dehydrogenase: ACP90_02910.
3) L-Aspartate 4-semialdehyde <=> L-Homoserine. L-Homoserine + NAD+ <=> L-Aspartate 4-semialdehyde + NADH + H+ (R01773, EC 1.1.1.3). Catalysed by homoserine dehydrogenase: ACP90_16030. Alternatively: L-Homoserine + NADP+ <=> L-Aspartate 4-semialdehyde + NADPH + H+ (R01775, EC 1.1.1.3). Catalysed by homoserine dehydrogenase: ACP90_16030.
4) L-Homoserine <=> O-Phospho-L-homoserine. ATP + L-Homoserine <=> ADP + O-Phospho-L-homoserine (R01771, EC 2.7.1.39). Catalysed by homoserine kinase type II: ACP90_22900.
5) O-Phospho-L-homoserine <=> L-Threonine. O-Phospho-L-homoserine + H2O <=> L-Threonine + Orthophosphate (R01466, EC 4.2.3.1). Catalysed by threonine synthase: ACP90_22930.

Leucine biosynthesis, 2-oxoisovalerate => 2-oxoisocaproate (module M00432, complete in this genome):
1) 3-Methyl-2-oxobutanoic acid + Acetyl-CoA <=> alpha-Isopropylmalate. alpha-Isopropylmalate + CoA <=> Acetyl-CoA + 3-Methyl-2-oxobutanoic acid + H2O (R01213, EC 2.3.3.13). Catalysed by 2-isopropylmalate synthase: ACP90_09520, ACP90_17460.
2) alpha-Isopropylmalate <=> (2R,3S)-3-Isopropylmalate. alpha-Isopropylmalate <=> 2-Isopropylmaleate + H2O (R03968, EC 4.2.1.33). Catalysed by 3-isopropylmalate/(R)-2-methylmalate dehydratase large subunit: ACP90_00965; 3-isopropylmalate/(R)-2-methylmalate dehydratase small subunit: ACP90_01360. Then: (2R,3S)-3-Isopropylmalate <=> 2-Isopropylmaleate + H2O (R04001, EC 4.2.1.33). Catalysed by 3-isopropylmalate/(R)-2-methylmalate dehydratase large subunit: ACP90_00965; 3-isopropylmalate/(R)-2-methylmalate dehydratase small subunit: ACP90_01360.
3) (2R,3S)-3-Isopropylmalate => 4-Methyl-2-oxopentanoate. (2R,3S)-3-Isopropylmalate + NAD+ <=> (2S)-2-Isopropyl-3-oxosuccinate + NADH + H+ (R04426, EC 1.1.1.85). Catalysed by 3-isopropylmalate dehydrogenase: ACP90_02980, ACP90_20195. Then: 4-Methyl-2-oxopentanoate + CO2 <=> (2S)-2-Isopropyl-3-oxosuccinate (R01652). Non-enzymatic.

dTDP-L-Rha biosynthesis, Glc-1P => dTDP-L-Rha (module M00793, complete in this genome):
1) D-Glucose 1-phosphate <=> dTDP-glucose. dTTP + D-Glucose 1-phosphate <=> Diphosphate + dTDP-glucose (R02328, EC 2.7.7.24). Catalysed by glucose-1-phosphate thymidylyltransferase: ACP90_06845, ACP90_17865.
2) dTDP-glucose <=> dTDP-4-oxo-6-deoxy-D-glucose. dTDP-glucose <=> dTDP-4-oxo-6-deoxy-D-glucose + H2O (R06513, EC 4.2.1.46). Catalysed by dTDP-glucose 4,6-dehydratase: ACP90_07765.
3) dTDP-4-oxo-6-deoxy-D-glucose <=> dTDP-4-dehydro-beta-L-rhamnose (R06514, EC 5.1.3.13). Catalysed by dTDP-4-dehydrorhamnose 3,5-epimerase: ACP90_17880.
4) dTDP-4-dehydro-beta-L-rhamnose <=> dTDP-L-rhamnose. dTDP-L-rhamnose + NADP+ <=> dTDP-4-dehydro-beta-L-rhamnose + NADPH + H+ (R02777, EC 1.1.1.133). Catalysed by dTDP-4-dehydrorhamnose reductase: ACP90_17870.

Cysteine biosynthesis, serine => cysteine (module M00021, complete in this genome):
1) L-Serine <=> O-Acetyl-L-serine. L-Serine + Acetyl-CoA <=> O-Acetyl-L-serine + CoA (R00586, EC 2.3.1.30). Catalysed by serine O-acetyltransferase: ACP90_12170.
2) O-Acetyl-L-serine + Hydrogen sulfide <=> L-Cysteine. O-Acetyl-L-serine + Hydrogen sulfide <=> L-Cysteine + Acetate (R00897, EC 2.5.1.47). Catalysed by cysteine synthase: ACP90_00320, ACP90_10540, ACP90_15515.

Riboflavin biosynthesis, plants and bacteria, GTP => riboflavin/FMN/FAD (module M00125, partly present):
1) GTP <=> 2,5-Diamino-6-(5-phospho-D-ribosylamino)pyrimidin-4(3H)-one. GTP + 4 H2O <=> Formate + 2,5-Diamino-6-(5-phospho-D-ribosylamino)pyrimidin-4(3H)-one + 2 Orthophosphate (R00425, EC 3.5.4.25). Catalysed by 3,4-dihydroxy 2-butanone 4-phosphate synthase / GTP cyclohydrolase II: ACP90_22200.
2) 2,5-Diamino-6-(5-phospho-D-ribosylamino)pyrimidin-4(3H)-one <=> 5-Amino-6-(5'-phosphoribosylamino)uracil. 2,5-Diamino-6-(5-phospho-D-ribosylamino)pyrimidin-4(3H)-one + H2O <=> 5-Amino-6-(5'-phosphoribosylamino)uracil + Ammonia (R03459, EC 3.5.4.26). Catalysed by diaminohydroxyphosphoribosylaminopyrimidine deaminase / 5-amino-6-(5-phosphoribosylamino)uracil reductase: ACP90_18010.
3) 5-Amino-6-(5'-phosphoribosylamino)uracil <=> 5-Amino-6-(5'-phospho-D-ribitylamino)uracil. 5-Amino-6-(5'-phospho-D-ribitylamino)uracil + NADP+ <=> 5-Amino-6-(5'-phosphoribosylamino)uracil + NADPH + H+ (R03458, EC 1.1.1.193). Catalysed by diaminohydroxyphosphoribosylaminopyrimidine deaminase / 5-amino-6-(5-phosphoribosylamino)uracil reductase: ACP90_18010.
4) 5-Amino-6-(5'-phospho-D-ribitylamino)uracil <=> 5-Amino-6-(1-D-ribitylamino)uracil. Reaction R07280.
5) New starting compound: D-Ribulose 5-phosphate <=> L-3,4-Dihydroxybutan-2-one 4-phosphate. D-Ribulose 5-phosphate <=> L-3,4-Dihydroxybutan-2-one 4-phosphate + Formate (R07281, EC 4.1.99.12). Catalysed by 3,4-dihydroxy 2-butanone 4-phosphate synthase / GTP cyclohydrolase II: ACP90_22200.
6) 5-Amino-6-(1-D-ribitylamino)uracil + L-3,4-Dihydroxybutan-2-one 4-phosphate <=> 6,7-Dimethyl-8-(D-ribityl)lumazine. 5-Amino-6-(1-D-ribitylamino)uracil + L-3,4-Dihydroxybutan-2-one 4-phosphate <=> 6,7-Dimethyl-8-(D-ribityl)lumazine + 2 H2O + Orthophosphate (R04457, EC 2.5.1.78). Catalysed by 6,7-dimethyl-8-ribityllumazine synthase: ACP90_18000.
7) 6,7-Dimethyl-8-(D-ribityl)lumazine <=> Riboflavin. 2 6,7-Dimethyl-8-(D-ribityl)lumazine <=> Riboflavin + 5-Amino-6-(1-D-ribitylamino)uracil (R00066, EC 2.5.1.9). Catalysed by riboflavin synthase: ACP90_18005.
8) Riboflavin <=> FMN. ATP + Riboflavin <=> ADP + FMN (R00549, EC 2.7.1.26). Catalysed by riboflavin kinase / FMN adenylyltransferase: ACP90_23155.
9) FMN <=> FAD. ATP + FMN <=> Diphosphate + FAD (R00161, EC 2.7.7.2). Catalysed by riboflavin kinase / FMN adenylyltransferase: ACP90_23155.

C5 isoprenoid biosynthesis, non-mevalonate pathway (module M00096, partly present):
1) D-Glyceraldehyde 3-phosphate + Pyruvate <=> 1-Deoxy-D-xylulose 5-phosphate. Pyruvate + D-Glyceraldehyde 3-phosphate <=> 1-Deoxy-D-xylulose 5-phosphate + CO2 (R05636, EC 2.2.1.7). Catalysed by 1-deoxy-D-xylulose-5-phosphate synthase: ACP90_22160.
2) 1-Deoxy-D-xylulose 5-phosphate <=> 2-C-Methyl-D-erythritol 4-phosphate. 2-C-Methyl-D-erythritol 4-phosphate + NADP+ <=> 1-Deoxy-D-xylulose 5-phosphate + NADPH + H+ (R05688, EC 1.1.1.267). Catalysed by 1-deoxy-D-xylulose-5-phosphate reductoisomerase: ACP90_13860.
3) 2-C-Methyl-D-erythritol 4-phosphate <=> 4-(Cytidine 5'-diphospho)-2-C-methyl-D-erythritol. 2-C-Methyl-D-erythritol 4-phosphate + CTP <=> 4-(Cytidine 5'-diphospho)-2-C-methyl-D-erythritol + Diphosphate (R05633, EC 2.7.7.60). Catalysed by 2-C-methyl-D-erythritol 4-phosphate cytidylyltransferase / 2-C-methyl-D-erythritol 2,4-cyclodiphosphate synthase: ispDF (ACP90_14420).
4) 4-(Cytidine 5'-diphospho)-2-C-methyl-D-erythritol <=> 2-Phospho-4-(cytidine 5'-diphospho)-2-C-methyl-D-erythritol. 4-(Cytidine 5'-diphospho)-2-C-methyl-D-erythritol + ATP <=> 2-Phospho-4-(cytidine 5'-diphospho)-2-C-methyl-D-erythritol + ADP (R05634, EC 2.7.1.148). Catalysed by 4-diphosphocytidyl-2-C-methyl-D-erythritol kinase: ACP90_12010.
5) 2-Phospho-4-(cytidine 5'-diphospho)-2-C-methyl-D-erythritol <=> 2-C-Methyl-D-erythritol 2,4-cyclodiphosphate. 2-Phospho-4-(cytidine 5'-diphospho)-2-C-methyl-D-erythritol <=> 2-C-Methyl-D-erythritol 2,4-cyclodiphosphate + CMP (R05637, EC 4.6.1.12). Catalysed by 2-C-methyl-D-erythritol 4-phosphate cytidylyltransferase / 2-C-methyl-D-erythritol 2,4-cyclodiphosphate synthase: ispDF.
6) 2-C-Methyl-D-erythritol 2,4-cyclodiphosphate <=> 1-Hydroxy-2-methyl-2-butenyl 4-diphosphate. 2-C-Methyl-D-erythritol 2,4-cyclodiphosphate + 2 Reduced ferredoxin <=> 1-Hydroxy-2-methyl-2-butenyl 4-diphosphate + H2O + 2 Oxidized ferredoxin (R08689, EC 1.17.7.1). Catalysed by (E)-4-hydroxy-3-methylbut-2-enyl-diphosphate synthase: ispG (ACP90_02360). Alternatively: 1-Hydroxy-2-methyl-2-butenyl 4-diphosphate + H2O + Oxidized flavodoxin <=> 2-C-Methyl-D-erythritol 2,4-cyclodiphosphate + Reduced flavodoxin (R10859, EC 1.17.7.3). Catalysed by (E)-4-hydroxy-3-methylbut-2-enyl-diphosphate synthase: ispG.
7) 1-Hydroxy-2-methyl-2-butenyl 4-diphosphate <=> Isopentenyl diphosphate. 1-Hydroxy-2-methyl-2-butenyl 4-diphosphate + 2 Reduced ferredoxin + 2 H+ <=> Isopentenyl diphosphate + 2 Oxidized ferredoxin + H2O (R05884, EC 1.17.7.4). Catalysed by 4-hydroxy-3-methylbut-2-en-1-yl diphosphate reductase: ispH (ACP90_22895).
8) Isopentenyl diphosphate <=> Dimethylallyl diphosphate. Reaction R01123.

Lysine biosynthesis, DAP aminotransferase pathway, aspartate => lysine (module M00527, partly present):
1) L-Aspartate <=> 4-Phospho-L-aspartate. Reaction R00480 (ACP90_03465), as in step 1 of module M00018.
2) 4-Phospho-L-aspartate <=> L-Aspartate 4-semialdehyde. Reaction R02291 (ACP90_02910), as in step 2 of module M00018.
3) L-Aspartate 4-semialdehyde <=> (2S,4S)-4-Hydroxy-2,3,4,5-tetrahydrodipicolinate. L-Aspartate 4-semialdehyde + Pyruvate <=> (2S,4S)-4-Hydroxy-2,3,4,5-tetrahydrodipicolinate + H2O (R10147, EC 4.3.3.7). Catalysed by 4-hydroxy-tetrahydrodipicolinate synthase: ACP90_08610, ACP90_18185, ACP90_18360, ACP90_26495.
4) (2S,4S)-4-Hydroxy-2,3,4,5-tetrahydrodipicolinate <=> 2,3,4,5-Tetrahydrodipicolinate. 2,3,4,5-Tetrahydrodipicolinate + NAD+ + H2O <=> (2S,4S)-4-Hydroxy-2,3,4,5-tetrahydrodipicolinate + NADH + H+ (R04198, EC 1.17.1.8). Catalysed by 4-hydroxy-tetrahydrodipicolinate reductase: ACP90_26090. Alternatively: 2,3,4,5-Tetrahydrodipicolinate + NADP+ + H2O <=> (2S,4S)-4-Hydroxy-2,3,4,5-tetrahydrodipicolinate + NADPH + H+ (R04199, EC 1.17.1.8). Catalysed by 4-hydroxy-tetrahydrodipicolinate reductase: ACP90_26090.
5) 2,3,4,5-Tetrahydrodipicolinate <=> LL-2,6-Diaminoheptanedioate. Reaction R07613.
6) LL-2,6-Diaminoheptanedioate <=> meso-2,6-Diaminoheptanedioate (R02735, EC 5.1.1.7). Catalysed by diaminopimelate epimerase: ACP90_01400.
7) meso-2,6-Diaminoheptanedioate <=> L-Lysine. meso-2,6-Diaminoheptanedioate <=> L-Lysine + CO2 (R00451, EC 4.1.1.20). Catalysed by diaminopimelate decarboxylase: ACP90_01170.

Heme biosynthesis, plants and bacteria, glutamate => heme (module M00121, partly present):
1) L-Glutamate <=> L-Glutamyl-tRNA(Glu). tRNA(Glu) + L-Glutamate + ATP <=> L-Glutamyl-tRNA(Glu) + Diphosphate + AMP (R05578, EC 6.1.1.17). Catalysed by glutamyl-tRNA synthetase: ACP90_13925, ACP90_17520.
2) L-Glutamyl-tRNA(Glu) <=> (S)-4-Amino-5-oxopentanoate. Reaction R04109.
3) (S)-4-Amino-5-oxopentanoate <=> 5-Aminolevulinate. Reaction R02272.
4) 5-Aminolevulinate <=> Porphobilinogen. 2 5-Aminolevulinate <=> Porphobilinogen + 2 H2O (R00036, EC 4.2.1.24). Catalysed by porphobilinogen synthase: ACP90_18060.
5) Porphobilinogen <=> Hydroxymethylbilane. 4 Porphobilinogen + H2O <=> Hydroxymethylbilane + 4 Ammonia (R00084, EC 2.5.1.61). Catalysed by hydroxymethylbilane synthase: ACP90_03035.
6) Hydroxymethylbilane <=> Uroporphyrinogen III. Reaction R03165.
7) Uroporphyrinogen III <=> Coproporphyrinogen III. Uroporphyrinogen III <=> Coproporphyrinogen III + 4 CO2 (R03197, EC 4.1.1.37). Catalysed by uroporphyrinogen decarboxylase: ACP90_00820.
8) Coproporphyrinogen III <=> Protoporphyrinogen IX. Coproporphyrinogen III + Oxygen <=> Protoporphyrinogen IX + 2 CO2 + 2 H2O (R03220, EC 1.3.3.3). Catalysed by coproporphyrinogen III oxidase: ACP90_07185. Alternatively: Coproporphyrinogen III + 2 S-Adenosyl-L-methionine <=> Protoporphyrinogen IX + 2 CO2 + 2 L-Methionine + 2 5'-Deoxyadenosine (R06895, EC 1.3.98.3). Catalysed by oxygen-independent coproporphyrinogen III oxidase: ACP90_21505.
9) Protoporphyrinogen IX => Protoporphyrin. Reaction R03222 or R09489 or R12605.
10) Protoporphyrin <=> Heme. Protoporphyrin + Fe2+ <=> Heme + 2 H+ (R00310, EC 4.98.1.1). Catalysed by protoporphyrin/coproporphyrin ferrochelatase: hemH (ACP90_04425).

Glyoxylate cycle (module M00012, partly present):
1) Acetyl-CoA + Oxaloacetate <=> Citrate. Citrate + CoA <=> Acetyl-CoA + H2O + Oxaloacetate (R00351, EC 2.3.3.1). Catalysed by citrate synthase: ACP90_00215, ACP90_00220, gltA (ACP90_13920).
2) Citrate <=> cis-Aconitate. Citrate <=> cis-Aconitate + H2O (R01325, EC 4.2.1.3). Catalysed by aconitate hydratase: ACP90_02310; aconitate hydratase 2 / 2-methylisocitrate dehydratase: ACP90_02315.
3) cis-Aconitate <=> Isocitrate. Isocitrate <=> cis-Aconitate + H2O (R01900, EC 4.2.1.3). Catalysed by aconitate hydratase: ACP90_02310; aconitate hydratase 2 / 2-methylisocitrate dehydratase: ACP90_02315.
4) Isocitrate <=> Glyoxylate. Reaction R00479.
5) Acetyl-CoA + Glyoxylate <=> (S)-Malate. (S)-Malate + CoA <=> Acetyl-CoA + H2O + Glyoxylate (R00472, EC 2.3.3.9). Catalysed by malate synthase: ACP90_22085.
6) (S)-Malate <=> Oxaloacetate. (S)-Malate + NAD+ <=> Oxaloacetate + NADH + H+ (R00342, EC 1.1.1.37). Catalysed by malate dehydrogenase: ACP90_25650.

Ubiquinone biosynthesis, prokaryotes, chorismate (+ polyprenyl-PP) => ubiquinol (module M00117, partly present):
1) Chorismate <=> 4-Hydroxybenzoate. Reaction R01302.
2) 4-Hydroxybenzoate + all-trans-Polyprenyl diphosphate <=> 4-Hydroxy-3-polyprenylbenzoate. all-trans-Polyprenyl diphosphate + 4-Hydroxybenzoate <=> 4-Hydroxy-3-polyprenylbenzoate + Diphosphate (R05000, EC 2.5.1.39). Catalysed by 4-hydroxybenzoate polyprenyltransferase: ACP90_23055.
3) 4-Hydroxy-3-polyprenylbenzoate <=> 2-Polyprenylphenol. Reaction R04985.
4) 2-Polyprenylphenol <=> 2-Polyprenyl-6-hydroxyphenol. Reaction R08768.
5) 2-Polyprenyl-6-hydroxyphenol <=> 2-Polyprenyl-6-methoxyphenol. 2-Polyprenyl-6-hydroxyphenol + S-Adenosyl-L-methionine <=> 2-Polyprenyl-6-methoxyphenol + S-Adenosyl-L-homocysteine (R08769, EC 2.1.1.222). Catalysed by 2-polyprenyl-6-hydroxyphenyl methylase / 3-demethylubiquinone-9 3-methyltransferase: ACP90_03460.
6) 2-Polyprenyl-6-methoxyphenol <=> 2-Methoxy-6-all-trans-polyprenyl-1,4-benzoquinol. 2-Polyprenyl-6-methoxyphenol + Oxygen <=> 2-Methoxy-6-all-trans-polyprenyl-1,4-benzoquinol + H2O (R12658, EC 1.14.13.-). Catalysed by 2-octaprenyl-6-methoxyphenol hydroxylase: ACP90_01075.
7) 2-Methoxy-6-all-trans-polyprenyl-1,4-benzoquinol <=> 5-Methoxy-2-methyl-3-(all-trans-polyprenyl)benzene-1,4-diol. S-Adenosyl-L-methionine + 2-Methoxy-6-all-trans-polyprenyl-1,4-benzoquinol <=> S-Adenosyl-L-homocysteine + 5-Methoxy-2-methyl-3-(all-trans-polyprenyl)benzene-1,4-diol (R09737, EC 2.1.1.201). Catalysed by demethylmenaquinone methyltransferase / 2-methoxy-6-polyprenyl-1,4-benzoquinol methylase: ACP90_26275.
8) 5-Methoxy-2-methyl-3-(all-trans-polyprenyl)benzene-1,4-diol <=> 3-Demethylubiquinol. Reaction R12067.
9) 3-Demethylubiquinol <=> Ubiquinol. S-Adenosyl-L-methionine + 3-Demethylubiquinol <=> S-Adenosyl-L-homocysteine + Ubiquinol (R12657, EC 2.1.1.64). Catalysed by 2-polyprenyl-6-hydroxyphenyl methylase / 3-demethylubiquinone-9 3-methyltransferase: ACP90_03460.

Siroheme biosynthesis, glutamyl-tRNA => siroheme (module M00846, partly present):
1) L-Glutamyl-tRNA(Glu) <=> (S)-4-Amino-5-oxopentanoate. Reaction R04109.
2) (S)-4-Amino-5-oxopentanoate <=> 5-Aminolevulinate. Reaction R02272.
3) 5-Aminolevulinate <=> Porphobilinogen. Reaction R00036 (ACP90_18060), as in step 4 of module M00121.
4) Porphobilinogen <=> Hydroxymethylbilane. Reaction R00084 (ACP90_03035), as in step 5 of module M00121.
5) Hydroxymethylbilane <=> Uroporphyrinogen III. Reaction R03165.
6) Uroporphyrinogen III <=> Precorrin 2. 2 S-Adenosyl-L-methionine + Uroporphyrinogen III <=> 2 S-Adenosyl-L-homocysteine + Precorrin 2 (R03194, EC 2.1.1.107). Catalysed by uroporphyrin-III C-methyltransferase / precorrin-2 dehydrogenase / sirohydrochlorin ferrochelatase: ACP90_12445, ACP90_23855; uroporphyrin-III C-methyltransferase: ACP90_20845.
7) Precorrin 2 <=> Sirohydrochlorin. Precorrin 2 + NAD+ <=> Sirohydrochlorin + NADH + H+ (R03947, EC 1.3.1.76). Catalysed by uroporphyrin-III C-methyltransferase / precorrin-2 dehydrogenase / sirohydrochlorin ferrochelatase: ACP90_12445, ACP90_23855.
8) Sirohydrochlorin <=> Siroheme. Siroheme + 2 H+ <=> Fe2+ + Sirohydrochlorin (R02864, EC 4.99.1.4). Catalysed by uroporphyrin-III C-methyltransferase / precorrin-2 dehydrogenase / sirohydrochlorin ferrochelatase: ACP90_12445, ACP90_23855.

Ornithine-ammonia cycle (module M00978, partly present):
1) Ammonia <=> L-Glutamine. ATP + L-Glutamate + Ammonia <=> ADP + Orthophosphate + L-Glutamine (R00253, EC 6.3.1.2). Catalysed by glutamine synthetase: ACP90_05860, glnA (ACP90_13575), ACP90_23775, ACP90_23785.
